seed.pwy181 in an organism or community that the file does not name
Subsystem of Methanothermobacter_A_sp_ (MetabioinfomicsLab/Sanguineti_2025_code), a genome-scale metabolic model of an organism or community that the file does not name. It holds 3 reactions and 12 genes.

1. ATP phosphohydrolase (protein-secreting) (rxn00062_c0), EC 3.6.3.14, 7.1.2.2
   H2O + ATP => H+ + ADP + Phosphate  (cytosol)
   Genes: (mca_mca_bin_63425_contig_11079_12117_10873 and (mca_mca_bin_63425_contig_129665_1159_2913 or mca_mca_bin_63425_contig_13779_2302_1274 or mca_mca_bin_63425_contig_162267_1806_775 or mca_mca_bin_63425_contig_34758_251_1981 or mca_mca_bin_63425_contig_58093_456_3149) and mca_mca_bin_63425_contig_70376_1822_95) or mca_mca_bin_63425_contig_119385_955_233 or mca_mca_bin_63425_contig_120762_233_1426 or mca_mca_bin_63425_contig_58574_409_1524

2. N-Succinyl-L-2,6-diaminoheptanedioate:2-oxoglutarate amino-transferase (rxn03087_c0), EC 2.6.1.17
   2-Oxoglutarate + N-Succinyl-L-2,6-diaminopimelate <=> L-Glutamate + N-Succinyl-L-2-amino-6-oxopimelate  (cytosol)
   Genes: mca_mca_bin_63425_contig_125813_1361_2371

3. Copper-transporting ATPase (rxn05528_c0), EC 3.6.3.-, 3.6.3.4, 3.A.3.-.-
   H2O [cytosol] + ATP [cytosol] + Cu2+ [cytosol] => H+ [cytosol] + ADP [cytosol] + Phosphate [cytosol] + Cu2+ [extracellular space]
   Genes: (mca_mca_bin_63425_contig_129665_1159_2913 or mca_mca_bin_63425_contig_162267_1806_775 or mca_mca_bin_63425_contig_34758_251_1981 or mca_mca_bin_63425_contig_58093_456_3149) and mca_mca_bin_63425_contig_80060_1052_3418

Genes: mca_mca_bin_63425_contig_11079_12117_10873, mca_mca_bin_63425_contig_129665_1159_2913, mca_mca_bin_63425_contig_13779_2302_1274, mca_mca_bin_63425_contig_162267_1806_775, mca_mca_bin_63425_contig_34758_251_1981, mca_mca_bin_63425_contig_58093_456_3149, mca_mca_bin_63425_contig_70376_1822_95, mca_mca_bin_63425_contig_119385_955_233, mca_mca_bin_63425_contig_120762_233_1426, mca_mca_bin_63425_contig_58574_409_1524, mca_mca_bin_63425_contig_125813_1361_2371, mca_mca_bin_63425_contig_80060_1052_3418